Valine, leucine, and isoleucine metabolism in Actinomyces oris K20
Subsystem of AGORA 1.03 Actinomyces oris K20, a genome-scale metabolic model of Actinomyces oris K20. It holds 26 reactions and 11 genes.

- (R)-2,3-Dihydroxy-3-methylpentanoate + NADP+ <=> (R)-3-Hydroxy-3-methyl-2-oxopentanoate + H+ + NADPH in the cytosol. (R)-2,3-Dihydroxy-3-methylpentanoate:NADP+ oxidoreductase, encoded by g.27961.CDS.1118 or g.27961.CDS.1118.
- (S)-2-Aceto-2-hydroxybutanoate <=> (R)-3-Hydroxy-3-methyl-2-oxopentanoate in the cytosol. (S)-2-Aceto-2-hydroxybutanoate isomerase, encoded by g.27961.CDS.1118 or g.27961.CDS.1118.
- dihydrolipoamide + Isovaleryl-CoA <=> S-(2-Methylbutanoyl)-dihydrolipoamide + CoA in the cytosol. 3-methylbutanoyl-CoA:enzyme N6-(dihydrolipoyl)lysine, encoded by g.27961.CDS.2072.
- 2-methylbutanoyl-CoA(4-) + dihydrolipoamide <=> S-(2-Methylbutanoyl)-dihydrolipoamide + CoA in the cytosol. (S)-2-methylbutanoyl-CoA:enzyme N6-(dihydrolipoyl)lysine S-(2-methylbutanoyl)transferase, encoded by g.27961.CDS.2072.
- (R)-2,3-Dihydroxy-3-methylbutanoate => 3-methyl-2-oxobutanoate + H2O in the cytosol. dihydroxy-acid dehydratase (2,3-dihydroxy-3-methylbutanoate) (EC 4.2.1.9), encoded by g.27961.CDS.60.
- 3-Carboxy-3-hydroxy-4-methylpentanoate + CoA + H+ <=> 3-methyl-2-oxobutanoate + Acetyl-CoA + H2O in the cytosol. 3-methyl-2-oxobutanoate synthase, encoded by g.27961.CDS.1411.
- 3-methyl-2-oxobutanoate + CoA + NAD+ => CO2 + isobutyryl-CoA(4-) + NADH in the cytosol. 2-oxoisovalerate dehydrogenase (acylating; 3-methyl-2-oxobutanoate) (EC 1.2.1.25), no gene assigned.
- dihydrolipoamide + isobutyryl-CoA(4-) <=> S-(2-Methylpropanoyl)-dihydrolipoamide + CoA in the cytosol. 2-methylpropanoyl-coa[c]:enzyme N6-(dihydrolipoyl)lysine, encoded by g.27961.CDS.2072.
- 2-Oxoglutarate + L-valine <=> 3-methyl-2-oxobutanoate + L-glutamate(1-) in the cytosol. Valine Transaminase (EC 2.6.1.42, 2.6.1.6), encoded by g.27961.CDS.1852.
- 2-Oxoglutarate + L-isoleucine <=> 3-methyl-2-oxopentanoate + L-glutamate(1-) in the cytosol. Isoleucine Transaminase (EC 2.6.1.42), encoded by g.27961.CDS.1852.
- 3-methyl-2-oxopentanoate + CoA + NAD+ => 2-methylbutanoyl-CoA(4-) + CO2 + NADH in the cytosol. 2-oxoisovalerate dehydrogenase (acylating; 3-methyl-2-oxopentanoate) (EC 1.2.1, 1.2.1.25), encoded by unknown gene.
- 2-Oxoglutarate + L-leucine <=> 4-methyl-2-oxopentanoate + L-glutamate(1-) in the cytosol. Leucine Transaminase (EC 2.6.1.42, 2.6.1.6, 2.6.1.67), encoded by g.27961.CDS.1852.
- (R)-2,3-Dihydroxy-3-methylpentanoate => 3-methyl-2-oxopentanoate + H2O in the cytosol. Dihydroxy-acid dehydratase (2,3-dihydroxy-3-methylpentanoate) (EC 4.2.1.9), encoded by g.27961.CDS.60.
- 3-Carboxy-2-hydroxy-4-methylpentanoate + NAD+ <=> 3-Carboxy-4-methyl-2-oxopentanoate + H+ + NADH in the cytosol. 3-isopropylmalate dehydrogenase (EC 1.1.1.85), encoded by g.27961.CDS.1618 or g.27961.CDS.1618.
- 3-Carboxy-4-methyl-2-oxopentanoate + H+ => 4-methyl-2-oxopentanoate + CO2 in the cytosol. 2-Oxo-4-methyl-3-carboxypentanoate decarboxylation (EC 1.1.1.85), encoded by g.27961.CDS.1618.
- 3-Carboxy-2-hydroxy-4-methylpentanoate <=> 2-Isopropylmaleate + H2O in the cytosol. 3-isopropylmalate dehydratase (EC 4.2.1.33), encoded by g.27961.CDS.1233 or (unknown gene and g.27961.CDS.1233).
- 2-Isopropylmaleate + H2O <=> 3-Carboxy-3-hydroxy-4-methylpentanoate in the cytosol. 2-isopropylmalate hydratase (EC 4.2.1.33), encoded by g.27961.CDS.1233 or (g.27961.CDS.1233 and unknown gene).
- (R)-2,3-Dihydroxy-3-methylbutanoate + NADP+ <=> (S)-2-Acetolactate + H+ + NADPH in the cytosol. ketol-acid reductoisomerase (2,3-dihydroxy-3-methylbutanoate) (EC 1.1.1.383, 1.1.1.86), encoded by g.27961.CDS.1118 or g.27961.CDS.1118.
- (S)-2-Acetolactate + Thiamine diphosphate <=> Hydroxy ethyl Thiamin diphosphate + pyruvate in the cytosol. 2-Acetolactate pyruvate-lyase (carboxylating) (EC 2.2.1.6), encoded by g.27961.CDS.1225 and g.27961.CDS.1758.
- 2-Oxobutanoate + Hydroxy ethyl Thiamin diphosphate <=> (S)-2-Aceto-2-hydroxybutanoate + Thiamine diphosphate in the cytosol. (S)-2-Aceto-2-hydroxybutanoate pyruvate-lyase (carboxylating), encoded by g.27961.CDS.1758 and g.27961.CDS.1225.
- H+ + pyruvate + Thiamine diphosphate => CO2 + Hydroxy ethyl Thiamin diphosphate in the cytosol. pyruvatethiamin diphosphate acetaldehydetransferase, encoded by (g.27961.CDS.1225 and g.27961.CDS.1758) or g.27961.CDS.2185.
- S-Acetyldihydrolipoamide + Thiamine diphosphate => Hydroxy ethyl Thiamin diphosphate + lipoamide in the cytosol. Lipoamide synthase, encoded by g.27961.CDS.2185.
- (S)-2-Acetolactate <=> 2-Oxo-3-hydroxyisovalerate in the cytosol. (S)-2-Acetolactate isomerase, encoded by g.27961.CDS.1118.
- (R)-2,3-Dihydroxy-3-methylbutanoate + NADP+ <=> 2-Oxo-3-hydroxyisovalerate + H+ + NADPH in the cytosol. ketol-acid reductoisomerase (2,3-dihydroxy-3-methylbutanoate), encoded by g.27961.CDS.1118 or g.27961.CDS.1118.
- 2-methyl-3-oxopropanoate + CoA + NAD+ => CO2 + NADH + Propanoyl-CoA in the cytosol. methylmalonate-semialdehyde dehydrogenase (EC 1.2.1.27), encoded by g.27961.CDS.1622.
- CoA + 3-oxopropanoate + NAD+ => Acetyl-CoA + CO2 + NADH in the cytosol. methylmalonate-semialdehyde dehydrogenase (malonic semialdehyde) (EC 1.2.1, 1.2.1.18, 1.2.1.27), encoded by g.27961.CDS.1622.